One subsystem of iHsaEC21 (MSBIDynamics/HMPV-Host-VBOF), a genome-scale metabolic model of an organism or community that the file does not name: 5 reactions and 27 genes.
The model file names no subsystems; reactions are grouped by the subsystem or pathway that their identifiers have in BiGG, VMH, KEGG or MetaCyc, so a group may be only a fragment of its pathway.

1. RXN66-469, EC 6.2.1.3
   a 3-methyl-branched 2,3,4-saturated fatty acid + Coenzyme A + ATP <=> a 3-methyl-branched 2,3,4-saturated fatty acyl-CoA + AMP + Diphosphate  (CCO-CYTOSOL)
   Genes: ACSL3 or ACSL6 or ACSL5 or ACSL4 or FACL6 or ACSBG1 or ACSBG2 or SLC27A2 or ACSL1 or ACSM1 or ACSM3 or ACSM2B or ACSM6 or ACSM2A or ACSM5 or ACSM4

2. RXN66-470, EC 1.14.11.-
   oxygen + a 3-methyl-branched 2,3,4-saturated fatty acyl-CoA + 2-Oxoglutarate <=> CO2 + a 2-hydroxy-3-methyl-branched 2,3,4-saturated fatty acyl-CoA + Succinate  (CCO-CYTOSOL)
   Genes: PHYHD1 or PHYH

3. RXN66-471, EC 4.1.2.-
   a 2-hydroxy-3-methyl-branched 2,3,4-saturated fatty acyl-CoA <=> formyl-CoA + a 2-methyl branched 2,3,4-saturated fatty aldehyde  (CCO-CYTOSOL)
   Genes: HACL1
   Rhea 25378

4. RXN66-472, EC 1.2.1.3
   H2O + a 2-methyl branched 2,3,4-saturated fatty aldehyde + Nicotinamide adenine dinucleotide <=> a 2-methyl branched 2,3,4-saturated fatty acid + Nicotinamide adenine dinucleotide - reduced + 2 H+  (CCO-CYTOSOL)
   Genes: AOX2 or ALDH9A1 or ALDH1B1 or ALDH3A2 or ALDH2 or ALDH3B1 or ALDH3A1 or ALDH3B2

5. RXN66-483, EC 6.2.1.3
   a 2-methyl branched 2,3,4-saturated fatty acid + Coenzyme A + ATP <=> a 2-methyl branched 2,3,4-saturated fatty acyl-CoA + Diphosphate + AMP  (CCO-CYTOSOL)
   Genes: ACSL3 or ACSL6 or ACSL5 or ACSL4 or FACL6 or ACSBG1 or ACSBG2 or SLC27A2 or ACSL1 or ACSM1 or ACSM3 or ACSM2B or ACSM6 or ACSM2A or ACSM5 or ACSM4

Genes: HACL1, ACSL3, ACSL6, ACSL5, ACSL4, FACL6, ACSBG1, ACSBG2, SLC27A2, ACSL1, ACSM1, ACSM3, ACSM2B, ACSM6, ACSM2A, ACSM5, ACSM4, AOX2, ALDH9A1, ALDH1B1, ALDH3A2, ALDH2, ALDH3B1, ALDH3A1, ALDH3B2, PHYHD1, PHYH

Subsystem: fatty acid alpha-oxidation II